One subsystem of Escherichia coli str. K-12 substr. MG1655 (brsynth/galaxytools), a genome-scale metabolic model of Escherichia coli str. K-12 substr. MG1655: 9 reactions and 13 genes.

1. Alanine racemase, EC 5.1.1.1
   L-Alanine ⇌ D-Alanine  (cytosol)
   Genes: dadX or alr

2. D-Amino acid dehydrogenase, EC 1.4.99.1
   D-Alanine + FAD + H2O → FADH2 + Ammonium + Pyruvate  (cytosol)
   Genes: dadA

3. L-alanine transaminase, EC 2.6.1.2
   2-Oxoglutarate + L-Alanine ⇌ L-Glutamate + Pyruvate  (cytosol)
   Genes: alaA or alaC

4. Aspartate transaminase, EC 2.6.1.1
   2-Oxoglutarate + L-Aspartate ⇌ L-Glutamate + Oxaloacetate  (cytosol)
   Genes: aspC or tyrB

5. L-asparaginase, EC 3.5.1.1, 3.5.1.38, 3.5.5.4
   L-Asparagine + H2O → L-Aspartate + Ammonium  (periplasm)
   Genes: ansB

6. L-aspartase, EC 4.3.1.1
   L-Aspartate → Fumarate + Ammonium  (cytosol)
   Genes: aspA

7. L-asparaginase, EC 3.5.1.1, 3.5.1.38, 3.5.5.4
   L-Asparagine + H2O → L-Aspartate + Ammonium  (cytosol)
   Genes: ansA or iaaA

8. Asparagine synthetase, EC 6.3.1.1, 6.3.5.4
   L-Aspartate + ATP + Ammonium → AMP + L-Asparagine + H+ + Diphosphate  (cytosol)
   Genes: asnA or asnB

9. Asparagine synthase (glutamine-hydrolysing), EC 6.3.5.4
   L-Aspartate + ATP + L-Glutamine + H2O → AMP + L-Asparagine + L-Glutamate + H+ + Diphosphate  (cytosol)
   Genes: asnB

Subsystem: Alanine and Aspartate Metabolism